AGORA2 Enterococcus faecium LCT EF128: Nucleotide sugar metabolism
Organism: Enterococcus faecium LCT EF128
3 reactions and 8 genes.

1. Glucose-1-Phosphate Thymidylyltransferase (G1PTT), EC 2.7.7.24
   dTTP + D-Glucose 1-phosphate + H+ -> dTDP-glucose(2-) + Diphosphate  (cytosol)
   Genes: rfbA [WP_002286449.1] or Y7G_RS0109030

2. DTDPglucose 4, 6-Dehydratase (TDPGDH), EC 4.2.1.46
   dTDP-glucose(2-) -> dTDP-4-dehydro-6-deoxy-alpha-D-glucose(2-) + H2O  (cytosol)
   Genes: Y7G_RS0109020 or WP_002295422.1 or WP_002333319.1 or Y7G_RS0108960

3. ATP:D-ribose-5-phosphate 1-phosphotransferase (R5PPT)
   ATP + alpha-D-Ribose 5-phosphate <-> ADP + H+ + D-Ribose 1,5-bisphosphate  (cytosol)
   Genes: E6A31_RS10500 [WP_002289675.1] or Y7G_RS0110300

Genes: rfbA, Y7G_RS0109030, E6A31_RS10500, Y7G_RS0110300, Y7G_RS0109020, WP_002295422.1, WP_002333319.1, Y7G_RS0108960